Organism: Saccharomyces cerevisiae S288C
Source: YMDB

Reactions of these enzymes among the pathway's metabolites:
1. PA(14:1(11Z)/15:1(9Z)) + Hydrogen Ion + Cytidine triphosphate => Pyrophosphate + CDP-DG(14:1(11Z)/15:1(9Z)); enzyme: Phosphatidate cytidylyltransferase (CDS1), Phosphatidate cytidylyltransferase, mitochondrial (TAM41)
2. CDP-DG(14:1(11Z)/15:1(9Z)) + Glycerol 3-phosphate => PGP(16:0/16:0) + Hydrogen Ion + Cytidine monophosphate; enzyme: CDP-diacylglycerol--glycerol-3-phosphate 3-phosphatidyltransferase (PGS1)
3. PGP(16:0/16:0) + water => phosphate + PG(16:0/16:0); enzyme: Phosphatidylglycerophosphatase GEP4, mitochondrial (GEP4)
4. PG(16:0/16:0) + CDP-DG(15:1(11Z)/26:0) => Cytidine monophosphate + Hydrogen Ion + CL(14:1(11Z)/15:1(9Z)/15:1(11Z)/26:0); enzyme: Cardiolipin synthase (CRD1)
5. CL(14:1(11Z)/15:1(9Z)/15:1(11Z)/26:0) => 1-MLCL(0:0/16:0/16:0/16:0); enzyme: Cld1p (N1P9W4)
6. 2-MLCL(16:0/16:0/16:0/0:0) => CL(14:1(11Z)/15:1(9Z)/15:1(11Z)/26:0); enzyme: Taz1p (N1NWI7)

Proteins:
Probable 1-acyl-sn-glycerol-3-phosphate acyltransferase (SLC1, YDL052C, P33333); Glycerol-3-phosphate O-acyltransferase 1 (GPT1, YBL011W, P32784); Glycerol-3-phosphate O-acyltransferase 2 (GPT2, YKR067W, P36148); Lysophospholipid acyltransferase (ALE1, YOR175C, Q08548); CDP-diacylglycerol--glycerol-3-phosphate 3-phosphatidyltransferase (PGS1, YCL004W, P25578); Phosphatidate cytidylyltransferase (CDS1, YBR029C, P38221); Cardiolipin synthase (CRD1, YDL142C, Q07560); Lipase 5 (TGL5, YOR081C, Q12043); Lipase 4 (TGL4, YKR089C, P36165); Phosphatidylglycerophosphatase GEP4, mitochondrial (GEP4, YHR100C, P38812); Taz1p (N1NWI7); Cld1p (N1P9W4); Mitochondrial distribution and morphology protein 35 (MDM35, YKL053C-A, O60200); Mitochondrial distribution and morphology protein 10 (MDM10, YAL010C, P18409); Maintenance of mitochondrial morphology protein 1 (MMM1, YLL006W, P41800); Mitochondrial distribution and morphology protein 34 (MDM34, YGL219C, P53083); Phosphatidate cytidylyltransferase, mitochondrial (TAM41, YGR046W, P53230); Protein UPS1, mitochondrial (UPS1, YLR193C, Q05776); Lysophosphatidic acid:oleoyl-CoA acyltransferase 1 (LOA1, YPR139C, Q06508); Mitochondrial distribution and morphology protein 12 (MDM12, YOL009C, Q92328)

Metabolites:
Coenzyme A; Glycerol 3-phosphate; Pyrophosphate; LPA(16:0/0:0); Cytidine triphosphate; Palmityl-CoA; Dihydroxyacetone phosphate; Cytidine monophosphate; NADPH; NADP; hexadec-2-enoyl-CoA; palmitoyl-CoA; hydron; water; phosphate; PA(16:0/16:1(9Z)); CL(14:1(11Z)/15:1(9Z)/15:1(11Z)/26:0); 1-MLCL(0:0/16:0/16:0/16:0); 2-MLCL(16:0/16:0/16:0/0:0); CDP-DG(14:1(11Z)/15:1(9Z)); CDP-DG(15:1(11Z)/26:0); PA(14:1(11Z)/15:1(9Z)); PGP(16:0/16:0); PG(16:0/16:0); Glycerone phosphate

Pathway: Cardiolipin Biosynthesis CL(14:1(11Z)/15:1(9Z)/15:1(11Z)/26:0) (PW009895)